One subsystem of SRR9206507.asm1 (Gibbons-Lab/2021_microbiome_course_data), a genome-scale metabolic model of an organism or community that the file does not name: 129 reactions and 107 genes.
The model file names no subsystems; reactions are grouped by the subsystem or pathway that their identifiers have in BiGG, VMH, KEGG or MetaCyc, so a group may be only a fragment of its pathway.

- Chorismate + L-Glutamine → 4-amino-4-deoxychorismate + L-Glutamate in the cytosol. 4-amino-4-deoxychorismate synthase (EC 2.6.1.85), encoded by k141_53_86 or k141_53_87 or k141_70_175 or (k141_53_86 and k141_53_87) or (k141_53_86 and k141_70_175).
- 4-amino-4-deoxychorismate → 4-Aminobenzoate + H+ + Pyruvate in the cytosol. 4-aminobenzoate synthase (EC 4.1.3.38), encoded by k141_13_91 or k141_53_86 or k141_70_174 or k141_70_175.
- 4-Aminobenzoate + 6-hydroxymethyl-dihydropterin pyrophosphate → Dihydropteroate + Diphosphate in the cytosol. Dihydropteroate synthase (EC 2.5.1.15), encoded by k141_74_180.
- ATP + Dihydropteroate + L-Glutamate → ADP + 7,8-Dihydrofolate + H+ + Phosphate in the cytosol. Dihydrofolate synthase (EC 6.3.2.12, 6.3.2.17), encoded by k141_24_35.
- 7,8-Dihydrofolate + H+ + NADPH ⇌ NADP+ + 5,6,7,8-Tetrahydrofolate in the cytosol. Dihydrofolate reductase (EC 1.5.1.3), encoded by k141_31_105 or k141_31_106 or k141_74_41.
- Glyceraldehyde 3-phosphate + H+ + Pyruvate → CO2 + 1-deoxy-D-xylulose 5-phosphate in the cytosol. 1-deoxy-D-xylulose 5-phosphate synthase (EC 2.2.1.7), encoded by k141_12_56 or k141_27_50.
- 1-deoxy-D-xylulose 5-phosphate + H+ + NADPH → 2-C-methyl-D-erythritol 4-phosphate + NADP+ in the cytosol. 1-deoxy-D-xylulose reductoisomerase (EC 1.1.1.267), encoded by k141_31_19.
- 2-C-methyl-D-erythritol 4-phosphate + CTP + H+ → 4-(cytidine 5'-diphospho)-2-C-methyl-D-erythritol + Diphosphate in the cytosol. 2-C-methyl-D-erythritol 4-phosphate cytidylyltransferase (EC 2.7.7.60), encoded by k141_12_223 or k141_12_259.
- 4-(cytidine 5'-diphospho)-2-C-methyl-D-erythritol + ATP → 2-phospho-4-(cytidine 5'-diphospho)-2-C-methyl-D-erythritol + ADP + H+ in the cytosol. 4-(cytidine 5'-diphospho)-2-C-methyl-D-erythritol kinase (EC 2.7.1.148), encoded by k141_53_234.
- 2-phospho-4-(cytidine 5'-diphospho)-2-C-methyl-D-erythritol → 2-C-methyl-D-erythritol 2,4-cyclodiphosphate + CMP in the cytosol. 2-C-methyl-D-erythritol 2,4-cyclodiphosphate synthase (EC 4.6.1.12), encoded by k141_12_259.
- 2-C-methyl-D-erythritol 2,4-cyclodiphosphate + NADH → 1-hydroxy-2-methyl-2-(E)-butenyl 4-diphosphate + H2O + NAD+ in the cytosol. 2C-methyl-D-erythritol 2,4 cyclodiphosphate dehydratase, encoded by k141_64_78.
- 1-hydroxy-2-methyl-2-(E)-butenyl 4-diphosphate + H+ + NADH → Dimethylallyl diphosphate + H2O + NAD+ in the cytosol. 1-hydroxy-2-methyl-2-(E)-butenyl 4-diphosphate reductase (dmpp) (EC 1.17.1.2), encoded by k141_48_32.
- Dimethylallyl diphosphate + Isopentenyl diphosphate → Geranyl diphosphate + Diphosphate in the cytosol. Dimethylallyltranstransferase (EC 2.5.1.1), encoded by k141_31_124 or k141_64_289.
- Geranyl diphosphate + Isopentenyl diphosphate → Farnesyl diphosphate + Diphosphate in the cytosol. Geranyltranstransferase (EC 2.5.1.10), encoded by k141_31_124 or k141_64_289 or k141_74_103.
- Farnesyl diphosphate + 5 Isopentenyl diphosphate → All-trans-Octaprenyl diphosphate + 5 Diphosphate in the cytosol. Octaprenyl pyrophosphate synthase (EC 2.5.1.90), encoded by k141_64_289.
- 1,4-Dihydroxy-2-naphthoate + H+ + All-trans-Octaprenyl diphosphate → 2-Demethylmenaquinol 8 + CO2 + Diphosphate in the cytosol. 1,4-dihydroxy-2-naphthoate octaprenyltransferase (EC 2.5.1.74), encoded by k141_31_9.
- 2-Demethylmenaquinol 8 + S-Adenosyl-L-methionine → S-Adenosyl-L-homocysteine + H+ + Menaquinol 8 in the cytosol. S-adenosylmethione:2-demthylmenaquinole methyltransferase (menaquinone 8) (EC 2.1.1.163), encoded by k141_15_69.
- Farnesyl diphosphate + 8 Isopentenyl diphosphate + H+ → 8 Diphosphate + Undecaprenyl diphosphate in the cytosol. Undecaprenyl diphosphate synthase (EC 2.5.1.31), encoded by k141_74_103 or (k141_64_289 and k141_74_103).
- 1-hydroxy-2-methyl-2-(E)-butenyl 4-diphosphate + H+ + NADH → H2O + Isopentenyl diphosphate + NAD+ in the cytosol. 1-hydroxy-2-methyl-2-(E)-butenyl 4-diphosphate reductase (ipdp) (EC 1.17.1.2), encoded by k141_48_32.
- 1-deoxy-D-xylulose 5-phosphate + NAD+ + O-Phospho-4-hydroxy-L-threonine → CO2 + 2 H2O + H+ + NADH + Pyridoxine 5'-phosphate + Phosphate in the cytosol. Pyridoxine 5'-phosphate synthase, encoded by k141_12_228 or (k141_12_228 and k141_48_69).
- O2 + Pyridoxine 5'-phosphate → Hydrogen peroxide + Pyridoxal 5'-phosphate in the cytosol. Pyridoxine 5'-phosphate oxidase (EC 1.4.3.5), encoded by k141_73_159.
- D-Alanine + Pyridoxal 5'-phosphate → Pyridoxamine 5'-phosphate + Pyruvate in the cytosol. D-alanine transaminase, encoded by k141_53_346.
- H2O + O2 + Pyridoxamine 5'-phosphate → Hydrogen peroxide + Ammonium + Pyridoxal 5'-phosphate in the cytosol. Pyridoxamine 5'-phosphate oxidase (EC 1.4.3.5), encoded by k141_73_159.
- L-Alanine + Pyridoxal 5'-phosphate → Pyridoxamine 5'-phosphate + Pyruvate in the cytosol. Alanine transaminase, encoded by k141_53_346.
- H2O + Pyridoxal 5'-phosphate → Phosphate + Pyridoxal in the cytosol. Pyridoxal 5-phosphate phosphatase (EC 3.1.3.74), encoded by k141_2_36.
- H2O + Pyridoxine 5'-phosphate → Phosphate + Pyridoxine in the cytosol. Pyridoxine 5-phosphate phosphatase (EC 3.1.3.74), encoded by k141_2_36.
- ATP + Pyridoxine → ADP + H+ + Pyridoxine 5'-phosphate in the cytosol. Pyridoxine kinase (EC 2.7.1.35), encoded by k141_19_83.
- ATP + L-Cysteine + 1-deoxy-D-xylulose 5-phosphate + L-Tyrosine → 4-Hydroxy-benzyl alcohol + 4-Methyl-5-(2-phosphoethyl)-thiazole + L-Alanine + AMP + CO2 + H2O + H+ + Diphosphate in the cytosol. Thiazole phosphate synthesis, encoded by k141_43_21 or k141_53_259 or k141_53_262 or k141_59_71 or (k141_53_259 and k141_59_71) or (k141_53_259 and k141_53_260 and k141_53_262) or (k141_53_259 and k141_53_260 and k141_53_262 and k141_53_264).
- 2-Methyl-4-amino-5-hydroxymethylpyrimidine diphosphate + 4-Methyl-5-(2-phosphoethyl)-thiazole + H+ → Diphosphate + Thiamin monophosphate in the cytosol. Thiamine-phosphate diphosphorylase (EC 2.5.1.3), encoded by k141_53_263 or k141_70_148.
- ATP + Thiamin monophosphate → ADP + Thiamine diphosphate in the cytosol. Thiamine-phosphate kinase (EC 2.7.4.16), encoded by k141_49_73.
- 2-Oxoglutarate + H+ + Thiamine diphosphate → CO2 + Succinate semialdehyde-thiamin diphosphate anion in the cytosol. 2-oxoglutarate decarboxylase (EC 4.1.1.71), encoded by k141_2_38.
- Isochorismate + Succinate semialdehyde-thiamin diphosphate anion → 2-Succinyl-6-hydroxy-2,4-cyclohexadiene-1-carboxylate + Pyruvate + Thiamine diphosphate in the cytosol. 2-succinyl-6-hydroxy-2,4-cyclohexadiene 1-carboxylate synthase, encoded by k141_2_38.
- 2-Succinyl-6-hydroxy-2,4-cyclohexadiene-1-carboxylate → H2O + O-Succinylbenzoate in the cytosol. O-succinylbenzoate-CoA synthase (EC 4.2.1.113), no gene assigned.
- ATP + CoA + O-Succinylbenzoate → AMP + Diphosphate + O-Succinylbenzoyl-CoA in the cytosol. O-succinylbenzoate-CoA ligase (EC 6.2.1.26), encoded by k141_1_334.
- H+ + O-Succinylbenzoyl-CoA → 1,4-dihydroxy-2-napthoyl-CoA + H2O in the cytosol. 1,4-dihydroxy-2-napthoyl-CoA synthase, encoded by k141_2_39.
- 1,4-dihydroxy-2-napthoyl-CoA + H2O → CoA + 1,4-Dihydroxy-2-naphthoate + H+ in the cytosol. 1,4-dihydroxy-2-napthoyl-CoA thioesterase, encoded by k141_2_36.
- O-Succinylbenzoyl-CoA → CoA + 1,4-Dihydroxy-2-naphthoate in the cytosol. Naphthoate synthase (EC 4.1.3.36), encoded by k141_2_39.
- H2O + Thiamine diphosphate → H+ + Phosphate + Thiamin monophosphate in the cytosol. Thiamin pyrophosphatase (EC 3.6.1.-, 3.6.1.15), encoded by k141_64_150.
- L-Alanine + H+ + Pimeloyl-CoA ⇌ 8-Amino-7-oxononanoate + CO2 + CoA in the cytosol. 8-amino-7-oxononanoate synthase (EC 2.3.1.47), encoded by k141_27_15 or k141_27_98 or k141_70_29.
- 8-Amino-7-oxononanoate + S-Adenosyl-L-methionine ⇌ S-Adenosyl-4-methylthio-2-oxobutanoate + 7,8-Diaminononanoate in the cytosol. Adenosylmethionine-8-amino-7-oxononanoate transaminase (EC 2.6.1.62), encoded by k141_27_97.
- ATP + CO2 + 7,8-Diaminononanoate → ADP + Dethiobiotin + 3 H+ + Phosphate in the cytosol. Dethiobiotin synthase (EC 6.3.3.3), encoded by k141_27_101.
- L-Cysteine + Dethiobiotin ⇌ L-Alanine + Biotin + 2 H+ in the cytosol. Biotin synthase (ala-L producing), encoded by k141_27_97.
- Dethiobiotin + 2 Sulfur ⇌ Biotin + Hydrogen sulfide in the cytosol. Biotin synthase (EC 2.8.1.6), encoded by k141_27_97 or k141_43_22.
- S-Adenosyl-L-methionine + Dethiobiotin + Sulfur → Biotin + 5'-Deoxyadenosine + H+ + L-Methionine in the cytosol. Biotin synthase (EC 2.8.1.6), encoded by k141_27_97.
- 5'-Deoxyadenosine + H2O → 5'-deoxyribose + Adenine in the cytosol. 5'-deoxyadenosine nuclosidase, no gene assigned.
- 2 S-Adenosyl-L-methionine + Dethiobiotin + Sulfur → Biotin + 2 5'-Deoxyadenosine + 2 L-Methionine in the cytosol. DTBTST, encoded by k141_27_97.
- ATP + L-Glutamate + TRNA (Glu) → AMP + L-Glutamyl-tRNA(Glu) + Diphosphate in the cytosol. Glutamyl-tRNA synthetase (EC 6.1.1.17, 6.1.1.24), encoded by k141_18_9 or k141_24_45.
- L-Glutamyl-tRNA(Glu) + H+ + NADPH → L-Glutamate 1-semialdehyde + NADP+ + TRNA (Glu) in the cytosol. Glutamyl-tRNA reductase (EC 1.2.1.70), no gene assigned.
- L-Glutamate 1-semialdehyde ⇌ 5-Amino-4-oxopentanoate in the cytosol. Glutamate-1-semialdehyde aminotransferase (EC 5.4.3.8), no gene assigned.
- 2 5-Amino-4-oxopentanoate → 2 H2O + H+ + Porphobilinogen in the cytosol. Porphobilinogen synthase (EC 4.2.1.24), no gene assigned.
- L-Glutamate + 2-Oxo-3-hydroxy-4-phosphobutanoate ⇌ 2-Oxoglutarate + O-Phospho-4-hydroxy-L-threonine in the cytosol. O-Phospho-4-hydroxy-L-threonine:2-oxoglutarate aminotransferase (EC 2.6.1.52), encoded by k141_69_280.
- 2-Oxoglutarate + H+ + Isochorismate → 2-succinyl-5-enolpyruvyl-6-hydroxy-3-cyclohexene-1-carboxylate + CO2 in the cytosol. 2-succinyl-5-enolpyruvyl-6-hydroxy-3-cyclohexene-1-carboxylate synthase (EC 2.2.1.9), encoded by k141_2_38.
- 2-succinyl-5-enolpyruvyl-6-hydroxy-3-cyclohexene-1-carboxylate → 2-Succinyl-6-hydroxy-2,4-cyclohexadiene-1-carboxylate + Pyruvate in the cytosol. 2-succinyl-6-hydroxy-2,4-cyclohexadiene 1-carboxylate synthase (EC 4.2.99.20), encoded by k141_2_38.
- H2O + O-Phospho-4-hydroxy-L-threonine → 4-Hydroxy-L-threonine + Phosphate in the cytosol. 4-Hydroxy-L-threonine synthase (EC 4.2.3.1), encoded by k141_63_8.
- 4-Hydroxy-L-threonine + ATP → ADP + H+ + O-Phospho-4-hydroxy-L-threonine in the cytosol. 4-Hydroxy-L-threonine kinase (EC 2.7.1), no gene assigned.
- Adenosyl cobinamide + ATP → Adenosyl cobinamide phosphate + ADP + H+ in the cytosol. Adenosyl cobinamide kinase (EC 2.7.1.156), encoded by k141_31_171.
- 5-amino-1-(5-phospho-D-ribosyl)imidazole + H2O + NAD+ → 4-Amino-2-methyl-5-phosphomethylpyrimidine + 2 Formate + 3 H+ + NADH in the cytosol. 4-amino-2-methyl-5-phosphomethylpyrimidine synthetase, encoded by k141_53_261.
- 4-Amino-2-methyl-5-phosphomethylpyrimidine + ATP → 2-Methyl-4-amino-5-hydroxymethylpyrimidine diphosphate + ADP in the cytosol. Phosphomethylpyrimidine kinase (EC 2.7.4.7), encoded by k141_19_83 or k141_70_148.
- L-Aspartate + H+ → Beta-Alanine + CO2 in the cytosol. Aspartate 1-decarboxylase (EC 4.1.1.11, 4.1.1.15), encoded by k141_15_16 or k141_42_26.
- Beta-Alanine + ATP + (R)-Pantoate → AMP + H+ + (R)-Pantothenate + Diphosphate in the cytosol. Pantothenate synthase (EC 6.3.2.1), encoded by k141_15_17.
- ATP + (R)-Pantothenate → D-4'-Phosphopantothenate + ADP + H+ in the cytosol. Pantothenate kinase (EC 2.7.1.33), no gene assigned.
- D-4'-Phosphopantothenate + CTP + L-Cysteine → N-((R)-4-Phosphopantothenoyl)-L-cysteine + CMP + H+ + Diphosphate in the cytosol. Phosphopantothenate-cysteine ligase (EC 6.3.2.5), encoded by k141_27_6.
- N-((R)-4-Phosphopantothenoyl)-L-cysteine + H+ → CO2 + Pantetheine 4'-phosphate in the cytosol. Phosphopantothenoylcysteine decarboxylase (EC 4.1.1.36), encoded by k141_27_6.
- ATP + H+ + Pantetheine 4'-phosphate → Dephospho-CoA + Diphosphate in the cytosol. Pantetheine-phosphate adenylyltransferase (EC 2.7.7.3), encoded by k141_1_126.
- ATP + Dephospho-CoA → ADP + CoA + H+ in the cytosol. Dephospho-CoA kinase (EC 2.7.1.24), encoded by k141_29_88.
- L-Aspartate + Ubiquinone-8 → H+ + Iminoaspartate + Ubiquinol-8 in the cytosol. L-aspartate oxidase, encoded by k141_64_200.
- Dihydroxyacetone phosphate + Iminoaspartate → 2 H2O + Phosphate + Quinolinate in the cytosol. Quinolinate synthase (EC 2.5.1.72), encoded by k141_64_162.
- 2 H+ + 5-Phospho-alpha-D-ribose 1-diphosphate + Quinolinate → CO2 + Nicotinate D-ribonucleotide + Diphosphate in the cytosol. Nicotinate-nucleotide diphosphorylase (carboxylating) (EC 2.4.2.19), encoded by k141_3_14.
- L-Aspartate + Menaquinone 8 → H+ + Iminoaspartate + Menaquinol 8 in the cytosol. L-aspartate oxidase, encoded by k141_64_200.
- L-Aspartate + Fumarate → H+ + Iminoaspartate + Succinate in the cytosol. L-aspartate oxidase (EC 1.5.99), encoded by k141_64_200.
- L-Aspartate + O2 → Hydrogen peroxide + H+ + Iminoaspartate in the cytosol. L-aspartate oxidase (EC 1.4.3.16), encoded by k141_64_200.
- ATP + CoA + Pimelate → AMP + Pimeloyl-CoA + Diphosphate in the cytosol. 6-carboxyhexanoate-CoA ligase (EC 6.2.1.14), no gene assigned.
- D-Ribulose 5-phosphate → 3,4-dihydroxy-2-butanone 4-phosphate + Formate in the cytosol. 3,4-Dihydroxy-2-butanone-4-phosphate synthase (EC 4.1.99.12), encoded by k141_51_7.
- 4-(1-D-Ribitylamino)-5-aminouracil + 3,4-dihydroxy-2-butanone 4-phosphate → 6,7-Dimethyl-8-(1-D-ribityl)lumazine + 2 H2O + Phosphate in the cytosol. Riboflavin synthase (EC 2.5.1.78, 2.5.1.9), encoded by k141_15_38 or k141_24_51 or (k141_15_38 and k141_24_51).
- 2 6,7-Dimethyl-8-(1-D-ribityl)lumazine → 4-(1-D-Ribitylamino)-5-aminouracil + Riboflavin C17H20N4O6 in the cytosol. Riboflavin synthase (EC 2.5.1.9), encoded by k141_15_38 or k141_24_51 or (k141_15_38 and k141_24_51).
- ATP + Riboflavin C17H20N4O6 → ADP + FMN C17H19N4O9P + H+ in the cytosol. Riboflavin kinase (EC 2.7.1.26), encoded by k141_64_93.
- ATP + FMN C17H19N4O9P + H+ → FAD + Diphosphate in the cytosol. FMN adenylyltransferase (EC 2.7.7.2), encoded by k141_64_93.
- FMN C17H19N4O9P + H+ + NADPH → Reduced FMN + NADP+ in the cytosol. FMN reductase (EC 1.5.1.-, 1.5.1.38, 1.5.1.39), encoded by k141_27_55 or k141_53_71.
- 2,3-dihydroxybenzoylserine + H2O → 2,3-Dihydroxybenzoate + L-Serine in the cytosol. 2 3 dihydroxybenzoylserine hydrolase, no gene assigned.
- 2,3-Dihydro-2,3-dihydroxybenzoate + NAD+ ⇌ 2,3-Dihydroxybenzoate + H+ + NADH in the cytosol. 2,3-dihydro-2,3-dihydroxybenzoate dehydrogenase (EC 1.3.1.28), encoded by k141_74_41.
- ATP + 1-deoxy-D-xylulose → ADP + 1-deoxy-D-xylulose 5-phosphate + H+ in the cytosol. 1-Deoxy-D-xylulose kinase (EC 2.7.1), encoded by k141_46_9 or k141_70_146.
- D-Erythrose 4-phosphate + H2O + NAD+ ⇌ 4-Phospho-D-erythronate + 2 H+ + NADH in the cytosol. Erythrose 4-phosphate dehydrogenase (EC 1.2.1.72), encoded by k141_15_28.
- 4-Phospho-D-erythronate + NAD+ ⇌ H+ + NADH + 2-Oxo-3-hydroxy-4-phosphobutanoate in the cytosol. Erythronate 4-phosphate (4per) dehydrogenase (EC 1.1.1.290), encoded by k141_3_3 or k141_59_13.
- ATP + GDP → AMP + H+ + Guanosine 3',5'-bis(diphosphate) in the cytosol. GDP diphosphokinase (EC 2.7.6.5), encoded by k141_12_128 or k141_53_299.
- H2O + Guanosine 3',5'-bis(diphosphate) → GDP + Diphosphate in the cytosol. Guanosine-3',5'-bis(diphosphate) 3'-diphosphatase (EC 3.1.7.2), encoded by k141_12_128 or k141_48_38.
- Oxidized glutathione + H+ + NADPH ⇌ 2 Reduced glutathione + NADP+ in the cytosol. Glutathione oxidoreductase (EC 1.8.1.7), encoded by k141_64_52 or k141_7_57.
- Formaldehyde + Reduced glutathione ⇌ Hydroxymethylglutathione in the cytosol. Formaldehyde glutathione ligase (spontaneous) (EC 4.4.1.22), spontaneous (no gene).
- Hydroxymethylglutathione + NAD+ ⇌ S-Formylglutathione + H+ + NADH in the cytosol. Formaldehyde dehydrogenase (EC 1.1.1.284), encoded by k141_19_20 or k141_74_237.
- S-Formylglutathione + H2O → Formate + Reduced glutathione + H+ in the cytosol. S-Formylglutathione hydralase (EC 3.1.2.12), encoded by k141_55_81.
- Reduced glutathione + H2O → Cys Gly + L-Glutamate in the periplasm. Glutathione hydralase (periplasmic) (EC 3.4.19.13), no gene assigned.
- GTP + H2O → 2-Amino-4-hydroxy-6-(erythro-1,2,3-trihydroxypropyl)dihydropteridine triphosphate + Formate + H+ in the cytosol. GTP cyclohydrolase I (EC 3.5.4.16), encoded by k141_12_215.
- 2-Amino-4-hydroxy-6-(erythro-1,2,3-trihydroxypropyl)dihydropteridine triphosphate + H2O → Dihydroneopterin monophosphate + H+ + Diphosphate in the cytosol. Dihydroneopterin triphosphate pyrophosphatase (EC 3.6.1.67), encoded by k141_1_256 or k141_43_11 or k141_69_264.
- Dihydroneopterin monophosphate + H2O → Dihydroneopterin + Phosphate in the cytosol. Dihydroneopterin monophosphate dephosphorylase (EC 3.6.1.-), encoded by k141_43_11 or k141_69_264.
- Dihydroneopterin ⇌ 6-hydroxymethyl dihydropterin + Glycolaldehyde in the cytosol. Dihydroneopterin aldolase reversible (EC 4.1.2.25), encoded by k141_73_92.
- 6-hydroxymethyl dihydropterin + ATP → 6-hydroxymethyl-dihydropterin pyrophosphate + AMP + H+ in the cytosol. 6-hydroxymethyl-dihydropterin pyrophosphokinase (EC 2.7.6.3), encoded by k141_64_227 or k141_74_180.
- GTP + 3 H2O → 2,5-Diamino-6-(ribosylamino)-4-(3H)-pyrimidinone 5'-phosphate + Formate + 2 H+ + Diphosphate in the cytosol. GTP cyclohydrolase II (25drapp) (EC 3.5.4.25), encoded by k141_51_7.
- 2,5-Diamino-6-(ribosylamino)-4-(3H)-pyrimidinone 5'-phosphate + H2O + H+ → 5-Amino-6-(5'-phosphoribosylamino)uracil + Ammonium in the cytosol. Diaminohydroxyphosphoribosylaminopryrimidine deaminase (25drapp) (EC 3.5.4.26), encoded by k141_74_101.
- 5-Amino-6-(5'-phosphoribosylamino)uracil + H+ + NADPH → 5-Amino-6-(5'-phosphoribitylamino)uracil + NADP+ in the cytosol. 5-amino-6-(5-phosphoribosylamino)uracil reductase (EC 1.1.1.193), encoded by k141_74_101.
- 5-Amino-6-(5'-phosphoribitylamino)uracil + H2O → 4-(1-D-Ribitylamino)-5-aminouracil + Phosphate in the cytosol. Pyrimidine phosphatase (EC 3.1.3.-, 3.1.3.104), encoded by k141_12_9 or (k141_15_38 and k141_24_51).
- ATP + GTP → AMP + Guanosine 3'-diphosphate 5'-triphosphate + H+ in the cytosol. GTP diphosphokinase (EC 2.7.6.5), encoded by k141_12_128 or k141_53_299.
- Guanosine 3'-diphosphate 5'-triphosphate + H2O → GTP + Diphosphate in the cytosol. Guanosine 3'-diphosphate 5'-triphosphate 3'-diphosphatase (EC 3.1.7.2), encoded by k141_12_128 or k141_48_38.
- 4-Methyl-5-(2-hydroxyethyl)-thiazole + ATP → 4-Methyl-5-(2-phosphoethyl)-thiazole + ADP + H+ in the cytosol. Hydroxyethylthiazole kinase (EC 2.7.1.50), encoded by k141_43_21 or k141_53_263.
- 4-Amino-5-hydroxymethyl-2-methylpyrimidine + ATP → 4-Amino-2-methyl-5-phosphomethylpyrimidine + ADP + H+ in the cytosol. Hydroxymethylpyrimidine kinase (ATP) (EC 2.7.1.49), encoded by k141_70_148.
- Chorismate ⇌ Isochorismate in the cytosol. Isochorismate synthase (EC 5.4.4.2), encoded by k141_2_37 or k141_2_38.
- H2O + Isochorismate → 2,3-Dihydro-2,3-dihydroxybenzoate + Pyruvate in the cytosol. Isochorismatase (EC 3.3.2.1), no gene assigned.
- ATP + Lipoate + H+ → Lipoyl-AMP + Diphosphate in the cytosol. Lipoate-ATP adenylate transferase (EC 2.7.7.63, 6.3.1.20), encoded by k141_35_31.
- Lipoyl-AMP → AMP + Lipoate (protein bound) in the cytosol. Lipoyl-adenylate protein ligase, encoded by k141_35_31.
- 3-Methyl-2-oxobutanoate + H2O + 5,10-Methylenetetrahydrofolate → 2-Dehydropantoate + 5,6,7,8-Tetrahydrofolate in the cytosol. 3-methyl-2-oxobutanoate hydroxymethyltransferase (EC 2.1.2.11), encoded by k141_53_297.
- 2-Dehydropantoate + H+ + NADPH → NADP+ + (R)-Pantoate in the cytosol. 2-dehydropantoate 2-reductase (EC 1.1.1.169), encoded by k141_31_140.
- H2O + NAD+ → AMP + 2 H+ + NMN in the cytosol. NAD diphosphatase (EC 3.6.1.22, 3.6.1.9), encoded by k141_3_32 or k141_70_4.
- ATP + H+ + NMN → NAD+ + Diphosphate in the cytosol. Nicotinamide-nucleotide adenylyltransferase (EC 2.7.7.1, 2.7.7.18), encoded by k141_31_11.
- H2O + NMN → Ammonium + Nicotinate D-ribonucleotide in the cytosol. Nicotinamide-nucleotide amidase (EC 3.5.1.42), encoded by k141_58_84.
- ATP + NAD+ → ADP + H+ + NADP+ in the cytosol. NAD kinase (EC 2.7.1.23), encoded by k141_12_229.
- H2O + NAD+ → ADPribose + H+ + Nicotinamide in the cytosol. NAD nucleosidase (EC 3.2.2.5, 3.2.2.6, 3.5.1.-), no gene assigned.
- H2O + Nicotinamide → Nicotinate + Ammonium in the cytosol. Nicotinamidase (EC 3.5.1.19), encoded by k141_63_42.
- ATP + H2O + Nicotinate + 5-Phospho-alpha-D-ribose 1-diphosphate → ADP + Nicotinate D-ribonucleotide + Phosphate + Diphosphate in the cytosol. Nicotinic acid mononucleotide pyrophosphorylase (EC 6.3.4.21), encoded by k141_71_10.
- ATP + Deamino-NAD+ + Ammonium → AMP + H+ + NAD+ + Diphosphate in the cytosol. NAD synthase (nh3) (EC 6.3.1.5, 6.3.5.1), encoded by k141_11_33.
- ATP + Pyridoxamine → ADP + H+ + Pyridoxamine 5'-phosphate in the cytosol. Pyridoxamine kinase (EC 2.7.1.35), encoded by k141_19_83.
- ATP + Thiamin → ADP + H+ + Thiamin monophosphate in the cytosol. Thiamine kinase (EC 2.7.1.89), no gene assigned.
- S-Adenosyl-L-methionine + NADPH + L-Tyrosine → P-Cresol + 5'-Deoxyadenosine + Dehydroglycine + H+ + L-Methionine + NADP+ in the cytosol. Tyrosine lyase (EC 4.1.99.19), encoded by k141_53_262.
- Hydroxymethylbilane → H2O + Uroporphyrinogen III in the cytosol. Uroporphyrinogen-III synthase (EC 4.2.1.75), no gene assigned.
- 2 S-Adenosyl-L-methionine + Uroporphyrinogen III → 2 S-Adenosyl-L-homocysteine + Dihydrosirohydrochlorin + H+ in the cytosol. Uroporphyrinogen methyltransferase (EC 2.1.1.107), encoded by k141_63_64.
- Dihydrosirohydrochlorin + NAD+ → H+ + NADH + Sirohydrochlorin in the cytosol. Sirohydrochlorin dehydrogenase (NAD) (EC 1.3.1.76), encoded by k141_63_64.
- Fe2+ + Sirohydrochlorin → 3 H+ + Siroheme in the cytosol. Sirohydrochlorin ferrochelatase (EC 4.99.1.4), encoded by k141_63_64.
- 4 H+ + Uroporphyrinogen III → 4 CO2 + Coproporphyrinogen III in the cytosol. Uroporphyrinogen decarboxylase (uroporphyrinogen III) (EC 4.1.1.37), no gene assigned.
- Coproporphyrinogen III + 2 H+ + O2 → 2 CO2 + 2 H2O + Protoporphyrinogen IX in the cytosol. Coproporphyrinogen oxidase (O2 required) (EC 1.3.3.3), encoded by k141_63_156.
- 1.5 O2 + Protoporphyrinogen IX → 3 H2O + Protoporphyrin in the cytosol. Protoporphyrinogen oxidase (aerobic) (EC 1.3.3.4), encoded by k141_74_100.
- Fe2+ + Protoporphyrin → 2 H+ + Protoheme in the cytosol. Ferrochelatase (EC 4.99.1.1), encoded by k141_69_344.
- 2 S-Adenosyl-L-methionine + Coproporphyrinogen III → 2 CO2 + 2 5'-Deoxyadenosine + 2 L-Methionine + Protoporphyrinogen IX in the cytosol. Oxygen Independent coproporphyrinogen-III oxidase (EC 1.3.98.3, 1.3.99.22), encoded by k141_27_39 or k141_63_156.

Subsystem: Cofactor and Prosthetic Group Biosynthesis